Gut microbiome atlas model msp_0409: D-Glutamine and D-glutamate metabolism
Organism: Pyramidobacter piscolens (metagenomic species pangenome msp_0409)
3 reactions.
The model file names no subsystems; reactions are grouped by the subsystem or pathway that their identifiers have in BiGG, VMH, KEGG or MetaCyc, so a group may be only a fragment of its pathway.

1. L-Glutamate racemase (rxn00193), EC 5.1.1.3
   L-Glutamate <=> D-Glutamate  (cytosol)

2. UDP-N-acetylmuramoyl-L-alanine:D-glutamate ligase(ADP-forming) (rxn02008), EC 6.3.2.9
   ATP + D-Glutamate + UDP-N-acetylmuramoyl-L-alanine => ADP + Phosphate + H+ + UDP-N-acetylmuramoyl-L-alanyl-D-glutamate  (cytosol)

3. UDP-N-acetylmuramate:L-alanine ligase (ADP-forming) (rxn02286), EC 6.3.2.8
   ATP + L-Alanine + UDP-MurNAc => ADP + Phosphate + H+ + UDP-N-acetylmuramoyl-L-alanine  (cytosol)